# Sulfur cycle - Teredinibacter turnerae
KEGG pathway ttu01320
Organism: Teredinibacter turnerae (Prokaryotes > Bacteria > other Gammaproteobacteria > Teredinibacter)
Projected from a reference pathway through KEGG orthologs, so not all of it need apply to this organism.
Class: Pathway map

## Assimilatory sulfate reduction, sulfate => H2S (module M00176, partly present)
1) Sulfate => Adenylyl sulfate. ATP + Sulfate <=> Diphosphate + Adenylyl sulfate (R00529, EC 2.7.7.4). Catalysed by bifunctional enzyme CysN/CysC: cysN_2 (TERTU_4319); sulfate adenylyltransferase subunit 1: cysN_1 (TERTU_1387); sulfate adenylyltransferase subunit 2: cysD_1 (TERTU_1385), cysD_2 (TERTU_4320).
2) Adenylyl sulfate => 3'-Phosphoadenylyl sulfate. ATP + Adenylyl sulfate <=> ADP + 3'-Phosphoadenylyl sulfate (R00509, EC 2.7.1.25). Catalysed by bifunctional enzyme CysN/CysC: cysN_2.
3) 3'-Phosphoadenylyl sulfate => Sulfite. Thioredoxin + 3'-Phosphoadenylyl sulfate <=> Thioredoxin disulfide + Sulfite + Adenosine 3',5'-bisphosphate (R02021, EC 1.8.4.8). Catalysed by phosphoadenosine phosphosulfate reductase: TERTU_1744.
4) Sulfite => Hydrogen sulfide. Hydrogen sulfide + 3 NADP+ + 3 H2O <=> Sulfite + 3 NADPH + 3 H+ (R00858, EC 1.8.1.2). Catalysed by sulfite reductase (NADPH) hemoprotein beta-component: TERTU_2120.

## Further reactions
- Hydrogen sulfide => L-Cysteine. O-Acetyl-L-serine + Hydrogen sulfide <=> L-Cysteine + Acetate (R00897, EC 2.5.1.47). Catalysed by cysteine synthase: TERTU_3906, cysK (TERTU_4014).

## Modules complete in this genome
- Cysteine biosynthesis, serine => cysteine (M00021)
